SRR9220022.asm1 (Gibbons-Lab/2021_microbiome_course_data): Nucleotides and nucleic acids
Organism: an organism or community that the file does not name
11 reactions and 9 genes.
The model file names no subsystems; reactions are grouped by the subsystem or pathway that their identifiers have in BiGG, VMH, KEGG or MetaCyc, so a group may be only a fragment of its pathway.

1. 3  nucleotidase  guanosine 3  phosphate (3NUCLE4), EC 3.1.3.6
   Guanosine 3 phosphate + H2O <-> Guanosine + Phosphate  (cytosol)
   Genes: k141_1046_38 or k141_1492_71
   Rhea 27862, 27863; KEGG R02148; MetaNetX MNXR94936

2. Deoxycytidine kinase (ADADir), EC 2.7.1.145, 2.7.1.213, 2.7.1.74
   ATP + Deoxycytidine -> ADP + DCMP + H+  (cytosol)
   Genes: k141_597_22
   Rhea 46040, 46041; KEGG R01666; MetaNetX MNXR95433

3. Deoxyinosine kinase (DINSK)
   ATP + Deoxyinosine -> ADP + DIMP C10H12N4O7P + H+  (cytosol)
   Genes: k141_597_70
   MetaNetX MNXR97464

4. NAD kinase  GTP (NADK1), EC 2.7.1.23
   GTP + NAD+ -> GDP + H+ + NADP+  (cytosol)
   Genes: k141_170_51
   MetaNetX MNXR101883

5. NAD kinase  dATP (NADK2), EC 2.7.1.23
   DATP + NAD+ -> DADP + H+ + NADP+  (cytosol)
   Genes: k141_170_51
   MetaNetX MNXR101884

6. NAD kinase  dGTP (NADK3), EC 2.7.1.23
   DGTP + NAD+ -> DGDP + H+ + NADP+  (cytosol)
   Genes: k141_170_51
   MetaNetX MNXR101885

7. NAD kinase  dCTP (NADK4), EC 2.7.1.23
   DCTP + NAD+ -> DCDP + H+ + NADP+  (cytosol)
   Genes: k141_170_51
   MetaNetX MNXR101886

8. NAD kinase  dTTP (NADK5), EC 2.7.1.23
   DTTP + NAD+ -> DTDP + H+ + NADP+  (cytosol)
   Genes: k141_170_51
   MetaNetX MNXR101887

9. Phosphoribosylformylglycinamidine synthase (PRFGS_1), EC 6.3.5.3
   ATP + N2-Formyl-N1-(5-phospho-D-ribosyl)glycinamide + L-Glutamine + H2O -> ADP + 2-(Formamido)-N1-(5-phospho-D-ribosyl)acetamidine + L-Glutamate + 2 H+ + Phosphate  (cytosol)
   Genes: k141_972_54 and k141_972_55 and k141_972_56
   Rhea 17129, 17130; MetaNetX MNXR138721

10. Phosphoribosylaminoimidazole synthetase (PRAIS_1), EC 6.3.3.1
   ATP + 2-(Formamido)-N1-(5-phospho-D-ribosyl)acetamidine -> ADP + 5-amino-1-(5-phospho-D-ribosyl)imidazole + H+ + Phosphate  (cytosol)
   Genes: k141_972_52
   Rhea 23032, 23033; MetaNetX MNXR138720

11. Uricase (URIC), EC 1.7.3.3
   2 H2O + O2 + Urate -> Allantoin + CO2 + Hydrogen peroxide  (cytosol)
   Rhea 30651, 30652; MetaNetX MNXR105159

Genes: k141_1046_38, k141_1492_71, k141_597_22, k141_597_70, k141_170_51, k141_972_52, k141_972_54, k141_972_55, k141_972_56